One subsystem of Lactobacillus casei 21/1 (Tjmoutinho/Lactobacillus), a genome-scale metabolic model of Lacticaseibacillus casei 21/1: 6 reactions and 3 genes.
The model file names no subsystems; reactions are grouped by the subsystem or pathway that their identifiers have in BiGG, VMH, KEGG or MetaCyc, so a group may be only a fragment of its pathway.

- H2O + Taurochenodeoxycholate <=> Taurine + Chenodiol in the cytosol. chenodeoxycholoyltaurine amidohydrolase (EC 3.5.1.24, 3.5.1.74), encoded by 1051651_._3_._peg_._1147 or 1051651_._3_._peg_._501.
- H2O + Taurocholate <=> Taurine + Cholate in the cytosol. Taurocholate amidohydrolase (EC 3.5.1.24), encoded by 1051651_._3_._peg_._1147 or 1051651_._3_._peg_._501.
- H2O + Glycocholate <=> Glycine + Cholate in the cytosol. Glycocholate amidohydrolase (EC 3.5.1.24), encoded by 1051651_._3_._peg_._1147 or 1051651_._3_._peg_._501.
- H2O + Glycochenodeoxycholate <=> Glycine + Chenodiol in the cytosol. Glycochenodeoxycholate amidohydrolase (EC 3.5.1.24), encoded by 1051651_._3_._peg_._1147 or 1051651_._3_._peg_._501.
- Propionyl-CoA + Choloyl-CoA <=> CoA + 3alpha,7alpha,12alpha-Trihydroxy-5beta-24-oxocholestanoyl-CoA in the cytosol. 3alpha,7alpha,12alpha-trihydroxy-5beta-cholanoyl-CoA:propanoyl-CoA C-acyltransferase (EC 2.3.1.176), encoded by 1051651_._3_._peg_._3043.
- Propionyl-CoA + Chenodeoxycholoyl-CoA <=> CoA + 3alpha,7alpha-Dihydroxy-5beta-24-oxocholestanoyl-CoA in the cytosol. Propanoyl-CoA:acetyl-CoA C-acyltransferase (EC 2.3.1.176), encoded by 1051651_._3_._peg_._3043.

Genes: 1051651_._3_._peg_._1147, 1051651_._3_._peg_._501, 1051651_._3_._peg_._3043

Subsystem: Primary bile acid biosynthesis